Enterobacter-Hormaechei (paromita98/RECONSTRUCTION-OF-GENOME-SCALE-METABOLIC-MODEL): hydrogen production VI
Organism: Enterobacter hormaechei
7 reactions and 6 genes.

- H+ + Acetyl-CoA + H4MPT => CoA + CO + 5-Methyl-H4MPT in the cytosol. carbon monoxide dehydrogenase/acetyl-CoA synthase (CODH/ACS) (EC 1.2.7.4), no gene assigned.
- H2O + CO + 2 Oxidizedferredoxin <=> 3 H+ + CO2 + 2 Reducedferredoxin in the cytosol. carbon-monoxide,water:ferredoxin oxidoreductase (EC 1.2.7.4), no gene assigned. KEGG R07157; MetaNetX MNXR110856.
- 2 H+ + 2 Reducedferredoxin => 2 Oxidizedferredoxin + H2 in the cytosol. hydrogen:ferredoxin oxidoreductase (EC 1.12.7.2), encoded by NZ_CP035385_1_3280830_3279862 and NZ_CP035385_1_3666530_3665766 and NZ_CP035385_1_3668791_3667085 and NZ_CP035385_1_3669730_3668858 and NZ_CP035385_1_3671546_3669735 and NZ_CP035385_1_3672151_3671552. KEGG R00019; MetaNetX MNXR100757.
- 4 H+ [cytosol] + 2 Reducedferredoxin [cytosol] <=> 2 H+ [extracellular space] + 2 Oxidizedferredoxin [cytosol] + H2 [cytosol]. ferredoxin hydrogenase (chemiosmosis) (EC 1.12.7.2), encoded by NZ_CP035385_1_3280830_3279862 and NZ_CP035385_1_3666530_3665766 and NZ_CP035385_1_3668791_3667085 and NZ_CP035385_1_3669730_3668858 and NZ_CP035385_1_3671546_3669735 and NZ_CP035385_1_3672151_3671552.
- 2 H+ [cytosol] + H2 [cytosol] + Ubiquinone-8 [cytosol] => 2 H+ [extracellular space] + Ubiquinol-8 [cytosol]. hydrogenase (ubiquinone-8: 2 protons) (periplasm) (EC 1.12.7.2), encoded by NZ_CP035385_1_3280830_3279862 and NZ_CP035385_1_3666530_3665766 and NZ_CP035385_1_3668791_3667085 and NZ_CP035385_1_3669730_3668858 and NZ_CP035385_1_3671546_3669735 and NZ_CP035385_1_3672151_3671552.
- 2 H+ [cytosol] + H2 [cytosol] + Menaquinone 8 [cytosol] => 2 H+ [extracellular space] + Menaquinol 8 [cytosol]. Hydrogenase (menaquinone8: 2 protons) (periplasm) (EC 1.12.7.2), encoded by NZ_CP035385_1_3280830_3279862 and NZ_CP035385_1_3666530_3665766 and NZ_CP035385_1_3668791_3667085 and NZ_CP035385_1_3669730_3668858 and NZ_CP035385_1_3671546_3669735 and NZ_CP035385_1_3672151_3671552.
- 2 H+ [cytosol] + H2 [cytosol] + 2-Demethylmenaquinone 8 [cytosol] => 2 H+ [extracellular space] + 2-Demethylmenaquinol 8 [cytosol]. Hydrogenase (Demethylmenaquinone-8: 2 protons) (periplasm) (EC 1.12.7.2), encoded by NZ_CP035385_1_3280830_3279862 and NZ_CP035385_1_3666530_3665766 and NZ_CP035385_1_3668791_3667085 and NZ_CP035385_1_3669730_3668858 and NZ_CP035385_1_3671546_3669735 and NZ_CP035385_1_3672151_3671552.

Genes: NZ_CP035385_1_3280830_3279862, NZ_CP035385_1_3666530_3665766, NZ_CP035385_1_3668791_3667085, NZ_CP035385_1_3669730_3668858, NZ_CP035385_1_3671546_3669735, NZ_CP035385_1_3672151_3671552